SRR9220588.asm1 (Gibbons-Lab/2021_microbiome_course_data): Fatty Acid Metabolism
Organism: an organism or community that the file does not name
141 reactions and 16 genes.
The model file names no subsystems; reactions are grouped by the subsystem or pathway that their identifiers have in BiGG, VMH, KEGG or MetaCyc, so a group may be only a fragment of its pathway.

1. 3R 3 Hydroxypentanoyl CoA reductase
   3-Hydroxypentoyl-CoA + NADP+ → 3 Oxopentanoyl CoA + H+ + NADPH  (cytosol)
   Genes: k141_78_91

2. 3 Oxopentanoyl CoA thiolase
   3 Oxopentanoyl CoA + CoA → Acetyl-CoA + Propanoyl-CoA  (cytosol)
   Genes: k141_78_90

3. Fatty acid synthase  n C80   lumped reaction, EC 2.3.1.85
   Acetyl-CoA + 8 H+ + 3 Malonyl CoA + 6 NADPH → 3 CO2 + 4 CoA + 2 H2O + 6 NADP+ + Octanoate (n-C8:0)  (cytosol)
   Genes: k141_15_22 and k141_263_23
   MetaNetX MNXR99416

4. Fatty acid synthase  n C100, EC 2.3.1.85
   3 H+ + Malonyl CoA + 2 NADPH + Octanoate (n-C8:0) → CO2 + CoA + Decanoate (n-C10:0) + H2O + 2 NADP+  (cytosol)
   Genes: k141_15_22 and k141_263_23
   MetaNetX MNXR99382

5. Fatty acid synthase  n C120, EC 2.3.1.85
   Decanoate (n-C10:0) + 3 H+ + Malonyl CoA + 2 NADPH → CO2 + CoA + Dodecanoate (n-C12:0) + H2O + 2 NADP+  (cytosol)
   Genes: k141_15_22 and k141_263_23
   MetaNetX MNXR99386

6. Fatty acid synthase  n C140, EC 2.3.1.85
   Dodecanoate (n-C12:0) + 3 H+ + Malonyl CoA + 2 NADPH → CO2 + CoA + H2O + 2 NADP+ + Tetradecanoate (n-C14:0)  (cytosol)
   Genes: k141_197_53 or (k141_15_22 and k141_263_23)
   MetaNetX MNXR99390

7. Fatty acid oxidation (tetradecanoate)
   ATP + 7 CoA + 6 FAD + 6 H2O + 6 NAD+ + Tetradecanoate (n-C14:0) → 7 Acetyl-CoA + AMP + 6 FADH2 + 6 H+ + 6 NADH + Diphosphate  (cytosol)
   Genes: k141_77_89 and k141_87_1
   MetaNetX MNXR99245

8. Fatty acid synthase  n C160, EC 2.3.1.85
   3 H+ + Malonyl CoA + 2 NADPH + Tetradecanoate (n-C14:0) → CO2 + CoA + H2O + Hexadecanoate (n-C16:0) + 2 NADP+  (cytosol)
   Genes: k141_15_22 and k141_263_23
   MetaNetX MNXR99396

9. Fatty acid oxidation (n-C16:0)
   ATP + 8 CoA + 7 FAD + 7 H2O + Hexadecanoate (n-C16:0) + 7 NAD+ → 8 Acetyl-CoA + AMP + 7 FADH2 + 7 H+ + 7 NADH + Diphosphate  (cytosol)
   Genes: k141_77_89 and k141_87_1
   MetaNetX MNXR99257

10. Fatty acid synthase  n C180, EC 2.3.1.85
   3 H+ + Hexadecanoate (n-C16:0) + Malonyl CoA + 2 NADPH → CO2 + CoA + H2O + 2 NADP+ + Octadecanoate (n-C18:0)  (cytosol)
   Genes: k141_15_22 and k141_263_23
   MetaNetX MNXR99402

11. Fatty acid oxidation (octadecanoate)
   ATP + 9 CoA + 8 FAD + 8 H2O + 8 NAD+ + Octadecanoate (n-C18:0) → 9 Acetyl-CoA + AMP + 8 FADH2 + 8 H+ + 8 NADH + Diphosphate  (cytosol)
   Genes: k141_77_89 and k141_87_1
   MetaNetX MNXR99259

12. Fatty acid synthase  n C181
   4 H+ + Hexadecanoate (n-C16:0) + Malonyl CoA + 3 NADPH + O2 → CO2 + CoA + 3 H2O + 3 NADP+ + Octadecenoate (n-C18:1)  (cytosol)
   Genes: k141_15_22 and k141_263_23
   MetaNetX MNXR99406

13. FAO10
   ATP + 9 CoA + 7 FAD + 8 H2O + 8 NAD+ + Octadecenoate (n-C18:1) → 9 Acetyl-CoA + AMP + 7 FADH2 + 8 H+ + 8 NADH + Diphosphate  (cytosol)
   Genes: k141_77_89 and k141_87_1
   MetaNetX MNXR99246

14. Fatty acid synthase  n C161
   4 H+ + Malonyl CoA + 3 NADPH + O2 + Tetradecanoate (n-C14:0) → CO2 + CoA + 3 H2O + Hexadecenoate (n-C16:1) + 3 NADP+  (cytosol)
   Genes: k141_15_22 and k141_263_23
   MetaNetX MNXR99400

15. FAO11
   ATP + 8 CoA + 6 FAD + 7 H2O + Hexadecenoate (n-C16:1) + 7 NAD+ → 8 Acetyl-CoA + AMP + 6 FADH2 + 7 H+ + 7 NADH + Diphosphate  (cytosol)
   Genes: k141_77_89 and k141_87_1
   MetaNetX MNXR99247

16. Long-Chain-Fatty-Acid Coenzyme A Ligase
   ATP + CoA + Dodecanoate (n-C12:0) → AMP + Dodecanoyl-CoA (n-C12:0CoA) + Diphosphate  (cytosol)
   Genes: k141_148_3 or k141_15_17 or k141_165_22 or k141_52_112

17. Acyl CoA dehydrogenase  acyl CoA dehydrogenase  oleicyl CoA   C181d9
   FAD + Octadecenoyl-CoA (n-C18:1CoA) ⇌ FADH2 + Trans cis octadeca 2 9 dienoyl CoA  (cytosol)
   Genes: k141_227_80

18. 3 hydroxyacyl CoA dehydratase  3 hydroxy  9Z  octadecenyl CoA
   S 3 hydroxy 9Z octadecenyl CoA ⇌ H2O + Trans cis octadeca 2 9 dienoyl CoA  (cytosol)
   Genes: k141_273_75 or k141_78_91

19. 3 hydroxyacyl CoA dehydratase  3 hydroxy  11Z  octadecenyl CoA
   3 hydroxy 11Z octadecenyl CoA ⇌ H2O + Trans cis octadeca 2 11 dienoyl CoA  (cytosol)
   Genes: k141_273_75 or k141_78_91

20. Acyl CoA dehydrogenase  vaccenyl CoA
   FAD + Vaccenyl coenzyme A ⇌ FADH2 + Trans cis octadeca 2 11 dienoyl CoA  (cytosol)
   Genes: k141_227_80

21. 3 hydroxyacyl CoA dehydratase  3 hydroxy  9Z  hexadecenyl CoA
   S 3 hydroxy 9Z hexadecenyl CoA ⇌ H2O + (E)-hexadec-2-enoyl-CoA  (cytosol)
   Genes: k141_273_75 or k141_78_91

22. Acyl CoA dehydrogenase  cis hexadec 9 enoyl CoA
   FAD + Hexadecenoyl-CoA (n-C16:1CoA) ⇌ FADH2 + (E)-hexadec-2-enoyl-CoA  (cytosol)
   Genes: k141_227_80

23. 3 hydroxyacyl CoA dehydratase  3 hydroxy  7Z  tetradecenyl CoA
   S 3 hydroxy 7Z tetradecenyl CoA ⇌ H2O + Trans cis tetradeca 2 7 dienoyl CoA  (cytosol)
   Genes: k141_273_75 or k141_78_91

24. Acyl CoA dehydrogenase  cis tetradec 7 enoyl CoA
   FAD + Tetradecenoyl-CoA (n-C14:1CoA) ⇌ FADH2 + Trans cis tetradeca 2 7 dienoyl CoA  (cytosol)
   Genes: k141_227_80

25. 3 hydroxyacyl CoA dehydratase  3 hydroxy  5Z  dodedecenyl CoA
   S 3 hydroxy 5Z dodedecenyl CoA ⇌ Trans cis dodedeca 2 5 dienoyl CoA + H2O  (cytosol)
   Genes: k141_273_75 or k141_78_91

26. Acyl CoA dehydrogenase  cis dodedec 5 enoyl CoA  C121d5
   Cis dodedec 5 enoyl CoA + FAD + H+ ⇌ Trans cis dodedeca 2 5 dienoyl CoA + FADH2  (cytosol)
   Genes: k141_227_80

27. 3 hydroxyacyl CoA dehydratase  3 hydroxy  7Z  hexadecenyl CoA
   S 3 hydroxy 7Z hexadecenyl CoA ⇌ H2O + Trans cis hexadeca 2 7 dienoyl CoA  (cytosol)
   Genes: k141_273_75 or k141_78_91

28. Acyl CoA dehydrogenase  cis hexadec 7 enoyl CoA
   FAD + Cis hexadec 7 enoyl CoA ⇌ FADH2 + Trans cis hexadeca 2 7 dienoyl CoA  (cytosol)
   Genes: k141_227_80

29. 3 hydroxyacyl CoA dehydratase  3 hydroxy  5Z  tetradecenyl CoA
   3-hydroxy-(5Z)-dodecenoyl-CoA ⇌ H2O + Trans cis tetradeca 2 5 dienoyl CoA  (cytosol)
   Genes: k141_273_75 or k141_78_91

30. Acyl CoA dehydrogenase  cis tetradec 5 enoyl CoA
   FAD + Cis tetradec 5 enoyl CoATetradecenoyl CoA n C141d5CoA ⇌ FADH2 + Trans cis tetradeca 2 5 dienoyl CoA  (cytosol)
   Genes: k141_227_80

31. 3 hydroxyacyl CoA dehydratase  3 hydroxy  6Z  octadecenyl CoA
   S 3 hydroxy 6Z octadecenyl CoA ⇌ H2O + Trans cis octadeca 2 6 dienoyl CoA  (cytosol)
   Genes: k141_273_75 or k141_78_91

32. Acyl CoA dehydrogenase  petroselenyl CoA
   FAD + Petroselenic coenzyme A + 2 H+ ⇌ FADH2 + Trans cis octadeca 2 6 dienoyl CoA  (cytosol)
   Genes: k141_227_80

33. 3 hydroxyacyl CoA dehydratase  3 hydroxy  4Z  hexadecenyl CoA
   S 3 hydroxy 4Z hexadecenyl CoA ⇌ H2O + Trans cis hexadeca 2 4 dienoyl CoA  (cytosol)
   Genes: k141_273_75 or k141_78_91

34. Acyl CoA dehydrogenase  cis hexadec 4 enoyl CoA
   FAD + Cis hexadec 4 enoyl CoA + H+ ⇌ FADH2 + Trans cis hexadeca 2 4 dienoyl CoA  (cytosol)
   Genes: k141_227_80

35. 3 hydroxyacyl CoA dehydratase  3 hydroxy  9Z 12Z  octadec dienyl CoA
   S 3 hydroxy 9Z 12Z octadecedienyl CoA ⇌ H2O + Trans cis cis octadeca 2 9 12 trienoyl CoA  (cytosol)
   Genes: k141_273_75 or k141_78_91

36. Acyl CoA dehydrogenase  linoleic coenzyme A
   FAD + Linoleic coenzyme A ⇌ FADH2 + Trans cis cis octadeca 2 9 12 trienoyl CoA + 2 H+  (cytosol)
   Genes: k141_227_80

37. 3 hydroxyacyl CoA dehydratase  3 hydroxy  7Z 10Z  hexadec dienyl CoA
   3-hydroxy-(7Z,10Z)-hexadecadienoyl-CoA ⇌ H2O + Trans cis cis hexadeca 2 7 10 trienoyl CoA  (cytosol)
   Genes: k141_273_75 or k141_78_91

38. Acyl CoA dehydrogenase  cis cis hexadec 7 10 dienoyl CoA
   FAD + Cis cis hexadec 7 10 dienoyl CoA ⇌ FADH2 + Trans cis cis hexadeca 2 7 10 trienoyl CoA  (cytosol)
   Genes: k141_227_80

39. 3 hydroxyacyl CoA dehydratase  3 hydroxy  5Z 8Z  tetradec dienyl CoA
   S 3 hydroxy 5Z 8Z tetradecedienyl CoA ⇌ H2O + Trans cis cis tetradec 2 5 8 trienoyl CoA  (cytosol)
   Genes: k141_273_75 or k141_78_91

40. Acyl CoA dehydrogenase  cis cis tetradec 5 8 dienoyl CoA
   FAD + Cis cis tetradec 5 8 dienoyl CoA ⇌ FADH2 + Trans cis cis tetradec 2 5 8 trienoyl CoA  (cytosol)
   Genes: k141_227_80

41. 3 hydroxyacyl CoA dehydratase  3 hydroxy  6Z  dodedecenyl CoA
   S 3 hydroxy 6Z dodedecenyl CoA ⇌ Trans cis dodedec 2 6 dienoyl CoA + H2O  (cytosol)
   Genes: k141_273_75 or k141_78_91

42. 3 hydroxyacyl CoA dehydratase  3 hydroxy  4Z  decenyl CoA
   3 Hydroxy 4Z decenoyl CoA ⇌ 2 trans 4 cis decadienoyl CoA + H2O  (cytosol)
   Genes: k141_273_75 or k141_78_91

43. 2 4 dienoyl CoA reductase
   2 trans 4 cis decadienoyl CoA + H+ + NADPH → Trans-Dec-2-enoyl-CoA + NADP+  (cytosol)
   Genes: k141_235_16

44. Acyl CoA dehydrogenase  4 cis decenoyl CoA
   4 cis decenoyl CoA + FAD + 2 H+ ⇌ 2 trans 4 cis decadienoyl CoA + FADH2  (cytosol)
   Genes: k141_227_80

45. Fatty acid  CoA ligase  tetradecenoate, EC 6.2.1.3
   ATP + CoA + Tetradecenoate (n-C14:1) → AMP + Diphosphate + Tetradecenoyl-CoA (n-C14:1CoA)  (cytosol)
   Genes: k141_148_3 or k141_15_17 or k141_165_22 or k141_52_112
   MetaNetX MNXR99148

46. Fatty acid CoA ligase  octadecenoate transport via vectoral Co A coupling
   ATP [cytosol] + CoA [cytosol] + H+ [periplasm] + Vaccenic acid [periplasm] → AMP [cytosol] + H+ [cytosol] + Diphosphate [cytosol] + Vaccenyl coenzyme A [cytosol]
   Genes: k141_52_112

47. Palmitoyl Coenzyme A Hydrolase
   H2O + Vaccenyl coenzyme A → CoA + H+ + Vaccenic acid  (cytosol)
   Genes: k141_217_9

48. Fatty acid CoA ligase  petroselenic acid transport via vectoral Co A coupling
   ATP [cytosol] + CoA [cytosol] + H+ [periplasm] + Petroselaidic acid [periplasm] → AMP [cytosol] + H+ [cytosol] + Diphosphate [cytosol] + Petroselenic coenzyme A [cytosol]
   Genes: k141_52_112

49. Fatty acid CoA ligase  linoleic acid transport via vectoral Co A coupling
   ATP [cytosol] + CoA [cytosol] + H+ [periplasm] + Linoleic acid (all cis C18:2) n-6 [periplasm] → AMP [cytosol] + H+ [cytosol] + Linoleic coenzyme A [cytosol] + Diphosphate [cytosol]
   Genes: k141_52_112

50. Linoleoyl-CoA hydrolase (18:2(9Z,12Z)), EC 3.1.2.2
   H2O + Linoleic coenzyme A → CoA + H+ + Linoleic acid (all cis C18:2) n-6  (cytosol)
   Genes: k141_217_9
   Rhea 40143, 40144; KEGG R08177; MetaNetX MNXR99136

51. Fatty acid  CoA ligase  hexanoate
   ATP + CoA + Hexanoate (n-C6:0) → AMP + Hexanoyl-CoA (n-C6:0CoA) + Diphosphate  (cytosol)
   Genes: k141_52_112

52. Fatty acid  CoA ligase  heptanoate transport via vectoral Co A coupling
   ATP [cytosol] + CoA [cytosol] + H+ [periplasm] + Heptanoate [periplasm] → AMP [cytosol] + H+ [cytosol] + Heptanoyl-COA [cytosol] + Diphosphate [cytosol]
   Genes: k141_52_112

53. Acyl CoA dehydrogenase  heptanoyl CoA
   FAD + Heptanoyl-COA + 2 H+ ⇌ FADH2 + Hep 2 enoyl CoA  (cytosol)
   Genes: k141_227_80

54. 3 hydroxyacyl CoA dehydratase  3 hydroxyheptanoyl CoA
   H2O + Hep 2 enoyl CoA ⇌ 3 Hydroxyheptanoyl CoA  (cytosol)
   Genes: k141_273_75 or k141_78_91

55. 3 hydroxyacyl CoA dehydrogenase   3 oxoheptaryl CoA
   3 Hydroxyheptanoyl CoA + NAD+ → 3 oxoheptanoyl CoA + H+ + NADH  (cytosol)
   Genes: k141_78_91

56. Acetyl CoA C acyltransferase  3 oxoheptaryl CoA
   3 oxoheptanoyl CoA + CoA → Acetyl-CoA + Pentanoyl-CoA  (cytosol)
   Genes: k141_128_34 or k141_78_90

57. Fatty acid CoA thioesterase  pentanoate
   H2O + Pentanoyl-CoA → CoA + H+ + Pentanoate  (cytosol)
   Genes: k141_217_9

58. Fatty acid  CoA ligase  pentanoate
   ATP + CoA + Pentanoate → AMP + Diphosphate + Pentanoyl-CoA  (cytosol)
   Genes: k141_52_112

59. Fatty acid CoA thioesterase  heptanoate
   H2O + Heptanoyl-COA → CoA + H+ + Heptanoate  (cytosol)
   Genes: k141_217_9

60. Acyl-CoA synthetase (7:0)
   ATP + CoA + Heptanoate → AMP + Heptanoyl-COA + Diphosphate  (cytosol)
   Genes: k141_52_112

61. Fatty acid  CoA ligase  nonanoic acid transport via vectoral Co A coupling
   ATP [cytosol] + CoA [cytosol] + H+ [periplasm] + Nonanoate [periplasm] → AMP [cytosol] + H+ [cytosol] + Nonanoyl CoA [cytosol] + Diphosphate [cytosol]
   Genes: k141_52_112

62. Acyl CoA dehydrogenase  nonanoyl CoA
   FAD + Nonanoyl CoA ⇌ FADH2 + Nona 2 enoyl CoA + 2 H+  (cytosol)
   Genes: k141_227_80

63. 3 hydroxyacyl CoA dehydratase  3 hydroxynonanoyl CoA
   H2O + Nona 2 enoyl CoA ⇌ 3 Hydroxynonanoyl CoA  (cytosol)
   Genes: k141_273_75 or k141_78_91

64. 3 hydroxyacyl CoA dehydrogenase  3 oxononaryl CoA
   3 Hydroxynonanoyl CoA + NAD+ → 3 Oxononanoyl CoA + H+ + NADH  (cytosol)
   Genes: k141_78_91

65. Acetyl CoA C acyltransferase  3 oxononaryl CoA
   3 Oxononanoyl CoA + CoA → Acetyl-CoA + Heptanoyl-COA  (cytosol)
   Genes: k141_128_34 or k141_78_90

66. Fatty acid CoA thioesterase  nonanoate
   H2O + Nonanoyl CoA → CoA + H+ + Nonanoate  (cytosol)
   Genes: k141_217_9

67. Fatty acid  CoA ligase  nonanoic acid
   ATP + CoA + Nonanoate → AMP + Nonanoyl CoA + Diphosphate  (cytosol)
   Genes: k141_52_112

68. Fatty acid  CoA ligase  Phenyl decanoate transport via vectoral Co A coupling
   ATP [cytosol] + CoA [cytosol] + H+ [periplasm] + 10 Phenyldecanoic acid [periplasm] → AMP [cytosol] + H+ [cytosol] + Phenyl Decanoyl CoA Phe C100CoA [cytosol] + Diphosphate [cytosol]
   Genes: k141_52_112

69. Acyl CoA dehydrogenase  Phenyldecanoyl CoA
   FAD + Phenyl Decanoyl CoA Phe C100CoA + 2 H+ ⇌ FADH2 + Phenyl deca 2 enoyl CoA  (cytosol)
   Genes: k141_227_80

70. 3 hydroxyacyl CoA dehydratase  3 hydroxyphenyldecanoyl CoA
   H2O + Phenyl deca 2 enoyl CoA ⇌ 3 Hydroxyphenyldecanoyl CoA  (cytosol)
   Genes: k141_273_75 or k141_78_91

71. 3 hydroxyacyl CoA dehydrogenase  3 oxophenydecanoyl CoA
   3 Hydroxyphenyldecanoyl CoA + NAD+ → 3 Oxophenyldecanoyl CoA + H+ + NADH  (cytosol)
   Genes: k141_78_91

72. Acetyl CoA C acyltransferase  3 oxophenyldecanoyl CoA
   3 Oxophenyldecanoyl CoA + CoA → Acetyl-CoA + Phenyl Octanoyl CoA Phe C80CoA  (cytosol)
   Genes: k141_78_90

73. Acyl CoA dehydrogenase  Phenyloctanoyl CoA
   FAD + Phenyl Octanoyl CoA Phe C80CoA + 2 H+ ⇌ FADH2 + Phenyl octa 2 enoyl CoA  (cytosol)
   Genes: k141_227_80

74. 3 hydroxyacyl CoA dehydratase  3 hydroxyphenyloctanoyl CoA
   H2O + Phenyl octa 2 enoyl CoA ⇌ 3 Hydroxyphenyloctanoyl CoA  (cytosol)
   Genes: k141_273_75 or k141_78_91

75. 3 hydroxyacyl CoA dehydrogenase  3 oxophenyoctanoyl CoA
   3 Hydroxyphenyloctanoyl CoA + NAD+ → 3 Oxophenyloctanoyl CoA + H+ + NADH  (cytosol)
   Genes: k141_78_91

76. Acetyl CoA C acyltransferase  3 oxophenyloctanoyl CoA
   3 Oxophenyloctanoyl CoA + CoA → Acetyl-CoA + Phenyl Hexanoyl CoA Phe C160CoA  (cytosol)
   Genes: k141_78_90

77. Acyl CoA dehydrogenase  Phenylhexanoyl CoA
   FAD + Phenyl Hexanoyl CoA Phe C160CoA + 2 H+ ⇌ FADH2 + Phenyl hexa 2 enoyl CoA  (cytosol)
   Genes: k141_227_80

78. 3 hydroxyacyl CoA dehydratase  3 hydroxyphenylhexanoyl CoA
   H2O + Phenyl hexa 2 enoyl CoA ⇌ 3 Hydroxyphenylhexanoyl CoA  (cytosol)
   Genes: k141_273_75 or k141_78_91

79. 3 hydroxyacyl CoA dehydrogenase  3 oxophenyhexanoyl CoA
   3 Hydroxyphenylhexanoyl CoA + NAD+ → 3 Oxophenylhexanoyl CoA + H+ + NADH  (cytosol)
   Genes: k141_78_91

80. Acetyl CoA C acyltransferase  3 oxophenylhexanoyl CoA
   3 Oxophenylhexanoyl CoA + CoA → Acetyl-CoA + 4 Phenyl butyryl CoA Phe C4CoA  (cytosol)
   Genes: k141_78_90

81. Acyl CoA dehydrogenase  Phenylbutyryl CoA
   FAD + 4 Phenyl butyryl CoA Phe C4CoA + 2 H+ ⇌ FADH2 + 4 Phenyl but 2 enoyl CoA  (cytosol)
   Genes: k141_227_80

82. 3 hydroxyacyl CoA dehydratase  3 hydroxyphenylbutyryl CoA
   H2O + 4 Phenyl but 2 enoyl CoA ⇌ 3 Hydroxyphenylbutanoyl CoA  (cytosol)
   Genes: k141_273_75 or k141_78_91

83. 3 hydroxyacyl CoA dehydrogenase  3 oxophenybutyryl CoA
   3 Hydroxyphenylbutanoyl CoA + NAD+ → 3 Oxophenylbutanoyl CoA + H+ + NADH  (cytosol)
   Genes: k141_78_91

84. Acetyl CoA C acyltransferase  3 oxophenylbutyryl CoA
   3 Oxophenylbutanoyl CoA + CoA → Acetyl-CoA + Phenylacetyl-CoA  (cytosol)
   Genes: k141_78_90

85. Fatty acid  CoA ligase  Phenyl pentanoate transport via vectoral Co A coupling
   ATP [cytosol] + CoA [cytosol] + H+ [periplasm] + 5 phenylvaleric acid [periplasm] → AMP [cytosol] + H+ [cytosol] + Diphosphate [cytosol] + Phenyl Pentanoyl CoA Phe C50CoA [cytosol]
   Genes: k141_52_112

86. Acyl CoA dehydrogenase  Phenylpentanoyl CoA
   FAD + Phenyl Pentanoyl CoA Phe C50CoA + 2 H+ ⇌ FADH2 + Phenyl pent 2 enoyl CoA  (cytosol)
   Genes: k141_227_80

87. 3 hydroxyacyl CoA dehydratase  3 hydroxyphenylpentanoyl CoA
   H2O + Phenyl pent 2 enoyl CoA ⇌ 3 Hydroxyphenylpentanoyl CoA  (cytosol)
   Genes: k141_273_75 or k141_78_91

88. 3 hydroxyacyl CoA dehydrogenase  3 oxophenypentanoyl CoA
   3 Hydroxyphenylpentanoyl CoA + NAD+ → 3 Oxophenylpentanoyl CoA + H+ + NADH  (cytosol)
   Genes: k141_78_91

89. Acetyl CoA C acyltransferase  3 oxophenylpentaoyl CoA
   3 Oxophenylpentanoyl CoA + CoA → Acetyl-CoA + 3 Phenyl propionyl CoA Phe C30 CoA  (cytosol)
   Genes: k141_78_90

90. Acyl CoA dehydrogenase  Phenylpropionyl CoA
   FAD + 3 Phenyl propionyl CoA Phe C30 CoA + 2 H+ ⇌ Cinnamoyl CoA + FADH2  (cytosol)
   Genes: k141_227_80

91. Cinnamoyl CoA Hydrolase
   Cinnamoyl CoA + H2O → Trans-Cinnamate + CoA + H+  (cytosol)

92. Fatty acid  CoA ligase  Phenyl hexanoate transport via vectoral Co A coupling
   ATP [cytosol] + CoA [cytosol] + H+ [periplasm] + 6 Phenylhexanoic acid [periplasm] → AMP [cytosol] + H+ [cytosol] + Phenyl Hexanoyl CoA Phe C160CoA [cytosol] + Diphosphate [cytosol]
   Genes: k141_52_112

93. Fatty acid  CoA ligase  Phenyl heptanoate transport via vectoral Co A coupling
   ATP [cytosol] + CoA [cytosol] + H+ [periplasm] + 7 Phenylheptanoic acid [periplasm] → AMP [cytosol] + H+ [cytosol] + Phenyl Heptanoyl CoA Phe C70CoA [cytosol] + Diphosphate [cytosol]
   Genes: k141_52_112

94. Acyl CoA dehydrogenase  Phenylheptanoyl CoA
   FAD + Phenyl Heptanoyl CoA Phe C70CoA + 2 H+ ⇌ FADH2 + Phenyl hepta 2 enoyl CoA  (cytosol)
   Genes: k141_227_80

95. 3 hydroxyacyl CoA dehydratase  3 hydroxyphenylheptanoyl CoA
   H2O + Phenyl hepta 2 enoyl CoA ⇌ 3 Hydroxyphenylheptanoyl CoA  (cytosol)
   Genes: k141_273_75 or k141_78_91

96. 3 hydroxyacyl CoA dehydrogenase  3 oxophenyheptanoyl CoA
   3 Hydroxyphenylheptanoyl CoA + NAD+ → 3 Oxophenylheptanoyl CoA + H+ + NADH  (cytosol)
   Genes: k141_78_91

97. Acetyl CoA C acyltransferase  3 oxophenylheptanoyl CoA
   3 Oxophenylheptanoyl CoA + CoA → Acetyl-CoA + Phenyl Pentanoyl CoA Phe C50CoA  (cytosol)
   Genes: k141_78_90

98. Fatty acid  CoA ligase  Phenyl octanoate transport via vectoral Co A coupling
   ATP [cytosol] + CoA [cytosol] + H+ [periplasm] + 8 Phenyloctanoic acid [periplasm] → AMP [cytosol] + H+ [cytosol] + Phenyl Octanoyl CoA Phe C80CoA [cytosol] + Diphosphate [cytosol]
   Genes: k141_52_112

99. Fatty acid  CoA ligase  Phenyl nonanoate transport via vectoral Co A coupling
   ATP [cytosol] + CoA [cytosol] + H+ [periplasm] + 9 Phenylnonanoic acid [periplasm] → AMP [cytosol] + H+ [cytosol] + Phenyl nonanoyl CoA Phe C90CoA [cytosol] + Diphosphate [cytosol]
   Genes: k141_52_112

100. Acyl CoA dehydrogenase  Phenylnonanoyl CoA
   FAD + Phenyl nonanoyl CoA Phe C90CoA + 2 H+ ⇌ FADH2 + Phenyl nona 2 enoyl CoA  (cytosol)
   Genes: k141_227_80

101. 3 hydroxyacyl CoA dehydratase  3 hydroxyphenylnonanoyl CoA
   H2O + Phenyl nona 2 enoyl CoA ⇌ 3 Hydroxyphenylnonanoyl CoA  (cytosol)
   Genes: k141_273_75 or k141_78_91

102. 3 hydroxyacyl CoA dehydrogenase  3 oxophenynonanoyl CoA
   3 Hydroxyphenylnonanoyl CoA + NAD+ → 3 Oxophenylnonanoyl CoA + H+ + NADH  (cytosol)
   Genes: k141_78_91

103. Acetyl CoA C acyltransferase  3 oxophenylnonanoyl CoA
   3 Oxophenylnonanoyl CoA + CoA → Acetyl-CoA + Phenyl Heptanoyl CoA Phe C70CoA  (cytosol)
   Genes: k141_78_90

104. Fatty acid  CoA ligase  6 acetylthiohexanoate transport via vectoral Co A coupling
   6 acetylthiohexanoic acid [periplasm] + ATP [cytosol] + CoA [cytosol] + H+ [periplasm] → 6 Acetylthiohexanoyl CoA [cytosol] + AMP [cytosol] + H+ [cytosol] + Diphosphate [cytosol]
   Genes: k141_52_112

105. Acyl CoA dehydrogenase  6 acetylthiohexanoyl CoA
   6 Acetylthiohexanoyl CoA + FAD + 2 H+ ⇌ 6 acetylthiohex 2 enoyl CoA + FADH2  (cytosol)
   Genes: k141_227_80

106. 3 hydroxyacyl CoA dehydratase  3 hydroxy 6 acetylthiohexanoyl CoA
   6 acetylthiohex 2 enoyl CoA + H2O ⇌ 3 Hydroxy 6 acetylthiohexanoyl CoA  (cytosol)
   Genes: k141_273_75 or k141_78_91

107. 3 hydroxyacyl CoA dehydrogenase  3 oxo 6acetylthiohexanoyl CoA
   3 Hydroxy 6 acetylthiohexanoyl CoA + NAD+ → 3 Oxo 6 acetylthiohexanoyl CoA + H+ + NADH  (cytosol)
   Genes: k141_78_91

108. Acetyl CoA C acyltransferase  3 oxo 6 acetylthiohexanoyl CoA
   3 Oxo 6 acetylthiohexanoyl CoA + CoA → 4 Acetylthiobutanoyl CoA + Acetyl-CoA  (cytosol)
   Genes: k141_128_34 or k141_78_90

109. Acyl CoA dehydrogenase  4 acetylthiobutanoyl CoA
   4 Acetylthiobutanoyl CoA + FAD + 2 H+ ⇌ 4 acetylthiobut 2 enoyl CoA + FADH2  (cytosol)
   Genes: k141_227_80

110. 3 hydroxyacyl CoA dehydratase  3 hydroxy 4 acetylthiobutanoyl CoA
   4 acetylthiobut 2 enoyl CoA + H2O ⇌ 3 Hydroxy 4 acetylthiobutanyl CoA  (cytosol)
   Genes: k141_273_75 or k141_78_91

111. 3 hydroxyacyl CoA dehydrogenase  3 oxo  11Z  octadecenyl CoA
   3 hydroxy 11Z octadecenyl CoA + NAD+ → 3 oxo 11Z octadecenyl CoA + H+ + NADH  (cytosol)
   Genes: k141_78_91

112. Acetyl CoA C acyltransferase  cis hexadec 9 enoyl CoA
   3 oxo 11Z octadecenyl CoA + CoA → Acetyl-CoA + Hexadecenoyl-CoA (n-C16:1CoA)  (cytosol)
   Genes: k141_128_34 or k141_78_90

113. 3 hydroxyacyl CoA dehydrogenase  3 oxo  9Z  hexadecenyl CoA
   S 3 hydroxy 9Z hexadecenyl CoA + NAD+ → 3 oxo 9Z hexadecenyl CoA + H+ + NADH  (cytosol)
   Genes: k141_78_91

114. Acetyl CoA C acyltransferase  cis tetradec 7 enoyl CoA
   3 oxo 9Z hexadecenyl CoA + CoA → Acetyl-CoA + Tetradecenoyl-CoA (n-C14:1CoA)  (cytosol)
   Genes: k141_128_34 or k141_78_90

115. 3 hydroxyacyl CoA dehydrogenase  3 oxo  7Z  tetradecenyl CoA
   S 3 hydroxy 7Z tetradecenyl CoA + NAD+ → 3 oxo 7Z tetradecenyl CoA + H+ + NADH  (cytosol)
   Genes: k141_78_91

116. Acetyl CoA C acyltransferase  cis dodedec 5 enoyl CoA  C121d5
   3 oxo 7Z tetradecenyl CoA + CoA → Acetyl-CoA + Cis dodedec 5 enoyl CoA  (cytosol)
   Genes: k141_128_34 or k141_78_90

117. 3 hydroxyacyl CoA dehydrogenase  3 oxo  5Z  dodedecenyl CoA
   S 3 hydroxy 5Z dodedecenyl CoA + NAD+ → 3 oxo 5Z dodedecenyl CoA + H+ + NADH  (cytosol)
   Genes: k141_78_91

118. Acetyl CoA C acyltransferase  cis dec 3 enoyl CoA  C101d3
   3 oxo 5Z dodedecenyl CoA + CoA → Acetyl-CoA + 1-decanoyl-CoA  (cytosol)
   Genes: k141_128_34 or k141_78_90

119. Decenyl coa cis trans isomerization  cis dec 3 enoyl CoA
   1-decanoyl-CoA → Trans-Dec-2-enoyl-CoA + H+  (cytosol)
   Genes: k141_78_91

120. 3 hydroxyacyl CoA dehydrogenase  3 oxo  9Z  octadecenyl CoA
   S 3 hydroxy 9Z octadecenyl CoA + NAD+ → 3 oxo 9Z octadecenyl CoA + H+ + NADH  (cytosol)
   Genes: k141_78_91

121. Acetyl CoA C acyltransferase  cis hexadec 7 enoyl CoA
   3 oxo 9Z octadecenyl CoA + CoA → Acetyl-CoA + Cis hexadec 7 enoyl CoA  (cytosol)
   Genes: k141_128_34 or k141_78_90

122. 3 hydroxyacyl CoA dehydrogenase  3 oxo  7Z  hexadecenyl CoA
   S 3 hydroxy 7Z hexadecenyl CoA + NAD+ → 3 oxo 7Z hexadecenyl CoA + H+ + NADH  (cytosol)
   Genes: k141_78_91

123. Acetyl CoA C acyltransferase  cis tetradec 5 enoyl CoA
   3 oxo 7Z hexadecenyl CoA + CoA → Acetyl-CoA + Cis tetradec 5 enoyl CoATetradecenoyl CoA n C141d5CoA  (cytosol)
   Genes: k141_128_34 or k141_78_90

124. 3 hydroxyacyl CoA dehydrogenase  3 oxo  5Z  tetradecenyl CoA
   3-hydroxy-(5Z)-dodecenoyl-CoA + NAD+ → 3 oxo 5Z tetradecenyl CoA + H+ + NADH  (cytosol)
   Genes: k141_78_91

125. Acetyl CoA C acyltransferase  cis dodedec 3 enoyl CoA  C121d3
   3 oxo 5Z tetradecenyl CoA + CoA → Acetyl-CoA + Cis dodedec 3 enoyl CoAdodedecenoyl CoA n C121d3CoA  (cytosol)
   Genes: k141_128_34 or k141_78_90

126. Dodecenyl coa cis trans isomerization  cis dodec 3 enoyl CoA
   Cis dodedec 3 enoyl CoAdodedecenoyl CoA n C121d3CoA → Trans-Dodec-2-enoyl-CoA  (cytosol)
   Genes: k141_78_91

127. 3 hydroxyacyl CoA dehydrogenase  3 oxo  6Z  octadecenyl CoA
   S 3 hydroxy 6Z octadecenyl CoA + NAD+ → 3 oxo 6Z octadecenyl CoA + H+ + NADH  (cytosol)
   Genes: k141_78_91

128. Acetyl CoA C acyltransferase  cis hexadec 4 enoyl CoA
   3 oxo 6Z octadecenyl CoA + CoA → Acetyl-CoA + Cis hexadec 4 enoyl CoA  (cytosol)
   Genes: k141_128_34 or k141_78_90

129. 3 hydroxyacyl CoA dehydrogenase  3 oxo  4Z  hexadecenyl CoA
   S 3 hydroxy 4Z hexadecenyl CoA + NAD+ → 3 oxo 4Z hexadecenyl CoA + H+ + NADH  (cytosol)
   Genes: k141_78_91

130. Acetyl CoA C acyltransferase  cis tetradec 2 enoyl CoA
   3 oxo 4Z hexadecenyl CoA + CoA → Acetyl-CoA + Cis tetradec 2 enoyl CoATetradecenoyl CoA n C141 2Z CoA  (cytosol)
   Genes: k141_128_34 or k141_78_90

131. Cis trans enoyl CoA isomerase  cis tetradec 2 enoyl CoA
   Cis tetradec 2 enoyl CoATetradecenoyl CoA n C141 2Z CoA ⇌ Trans-Tetradec-2-enoyl-CoA  (cytosol)

132. 3 hydroxyacyl CoA dehydrogenase  3 oxo  9Z 12Z  octadec dienyl CoA
   S 3 hydroxy 9Z 12Z octadecedienyl CoA + NAD+ → 3 oxo 9Z 12Z octadec dienyl CoA + H+ + NADH  (cytosol)
   Genes: k141_78_91

133. Acetyl CoA C acyltransferase  cis cis hexadec 7 10 dienoyl CoA
   3 oxo 9Z 12Z octadec dienyl CoA + CoA → Acetyl-CoA + Cis cis hexadec 7 10 dienoyl CoA  (cytosol)
   Genes: k141_128_34 or k141_78_90

134. 3 hydroxyacyl CoA dehydrogenase  3 oxo  7Z 10Z  hexadec dienyl CoA
   3-hydroxy-(7Z,10Z)-hexadecadienoyl-CoA + NAD+ → 3-oxo-(7Z,10Z)-hexadecadienoyl-CoA + H+ + NADH  (cytosol)
   Genes: k141_78_91

135. Acetyl CoA C acyltransferase  cis cis tetradec 5 8 dienoyl CoA
   3-oxo-(7Z,10Z)-hexadecadienoyl-CoA + CoA → Acetyl-CoA + Cis cis tetradec 5 8 dienoyl CoA  (cytosol)
   Genes: k141_128_34 or k141_78_90

136. 3 hydroxyacyl CoA dehydrogenase  3 oxo  5Z 8Z  tetradec dienyl CoA
   S 3 hydroxy 5Z 8Z tetradecedienyl CoA + NAD+ → 3 oxo 5Z 8Z tetradec dienyl CoA + H+ + NADH  (cytosol)
   Genes: k141_78_91

137. Acetyl CoA C acyltransferase  cis cis dodedec 3 6 dienoyl CoA
   3 oxo 5Z 8Z tetradec dienyl CoA + CoA → Acetyl-CoA + Cis cis dodedec 3 6 dienoyl CoA  (cytosol)
   Genes: k141_128_34 or k141_78_90

138. Cis trans isomerization  cis trans isomerization  3Z 6Z dodec dienoyl CoA
   Cis cis dodedec 3 6 dienoyl CoA → Trans cis dodedec 2 6 dienoyl CoA  (cytosol)
   Genes: k141_78_91

139. 3 hydroxyacyl CoA dehydrogenase  3 oxo  6Z  dodedecenyl CoA
   S 3 hydroxy 6Z dodedecenyl CoA + NAD+ → 3 oxo 6Z dodedecenyl CoA + H+ + NADH  (cytosol)
   Genes: k141_78_91

140. Acetyl CoA C acyltransferase  4 cis decenoyl CoA
   3 oxo 6Z dodedecenyl CoA + CoA → Acetyl-CoA + 4 cis decenoyl CoA  (cytosol)
   Genes: k141_128_34 or k141_78_90

141. 3 hydroxyacyl CoA dehydrogenase  3 oxo  4Z  decenyl CoA
   3 Hydroxy 4Z decenoyl CoA + NAD+ → 3 oxo 4Z decenoyl CoA + H+ + NADH  (cytosol)
   Genes: k141_78_91